One subsystem of AGORA2 Escherichia coli SMS 3 5, a genome-scale metabolic model of Escherichia coli SMS 3 5, version 2.01: 15 reactions and 12 genes.

1. 4-hydroxy-tetrahydrodipicolinate synthase
   L-Aspartate 4-semialdehyde + Pyruvate <=> 4-hydroxy-tetrahydrodipicolinate + H2O + H+  (cytosol)
   Genes: 439855.1.2785.peg

2. 4-hydroxy-tetrahydrodipicolinate reductase
   4-hydroxy-tetrahydrodipicolinate + H+ + NADH <=> H2O + NAD+ + 2,3,4,5-Tetrahydrodipicolinate  (cytosol)
   Genes: 439855.1.204.peg

3. tetrahydrodipicolinate succinylase, EC 2.3.1.117
   H2O + Succinyl-CoA + 2,3,4,5-Tetrahydrodipicolinate => CoA + N-Succinyl-2-L-amino-6-oxoheptanedioate  (cytosol)
   Genes: 439855.1.349.peg

4. succinyldiaminopimelate transaminase, EC 2.6.1.17
   2-Oxoglutarate + N-Succinyl-LL-2,6-diaminoheptanedioate <=> L-glutamate + N-Succinyl-2-L-amino-6-oxoheptanedioate  (cytosol)
   Genes: 439855.1.3790_8.peg

5. 5-aminopentanoate:2-oxoglutarate aminotransferase, EC 2.6.1.48
   5-Aminopentanoate + 2-Oxoglutarate <=> L-glutamate + 5-Oxopentanoate  (cytosol)

6. glutarate-semialdehyde:NAD+ oxidoreductase, EC 1.2.1.20
   H2O + NAD+ + 5-Oxopentanoate <=> Glutarate + 2 H+ + NADH  (cytosol)

7. glutaryl-CoA synthetase, EC 6.2.1.6
   ATP + CoA + Glutarate => ADP + glutaryl-CoA(5-) + phosphate  (cytosol)

8. N-acetyl-L,L-diaminopimelate deacetylase, EC 3.5.1.47
   H2O + N6-Acetyl-LL-2,6-diaminoheptanedioate <=> LL-2,6-Diaminoheptanedioate + Acetate  (cytosol)
   Genes: 439855.1.4309_17.peg

9. diaminopimelate epimerase, EC 5.1.1.7
   LL-2,6-Diaminoheptanedioate <=> meso-2,6-Diaminoheptanedioate  (cytosol)
   Genes: ECSMS35_RS21055

10. diaminopimelate decarboxylase, EC 4.1.1.20
   meso-2,6-Diaminoheptanedioate + H+ => CO2 + L-lysine  (cytosol)
   Genes: 439855.1.2471_21.peg or 439855.1.4324_22.peg

11. Lysine 2,3-aminomutase (EC 5.4.3.2)
   L-lysine <=> (3S)-3,6-Diaminohexanoate  (cytosol)
   Genes: ECSMS35_RS23200

12. lysine decarboxylase, EC 4.1.1.18
   H+ + L-lysine => 1,5-Diaminopentane + CO2  (cytosol)
   Genes: ECSMS35_RS23120 or ECSMS35_RS00990

13. Cadaverine aminotranferase
   1,5-Diaminopentane + 2-Oxoglutarate => L-glutamate + H2O + H+ + Piperideine  (cytosol)

14. Piperideine dehydrogenase, EC 1.5.1
   2 H2O + NAD+ + Piperideine => 5-Aminopentanoate + H+ + NADH  (cytosol)

15. succinyl-diaminopimelate desuccinylase, EC 3.5.1.18
   H2O + N-Succinyl-LL-2,6-diaminoheptanedioate => LL-2,6-Diaminoheptanedioate + Succinate  (cytosol)
   Genes: 439855.1.2777.peg

Genes: 439855.1.204.peg, 439855.1.2785.peg, 439855.1.4309_17.peg, 439855.1.2471_21.peg, 439855.1.4324_22.peg, ECSMS35_RS21055, ECSMS35_RS23200, ECSMS35_RS23120, ECSMS35_RS00990, 439855.1.2777.peg, 439855.1.3790_8.peg, 439855.1.349.peg

Subsystem: Lysine metabolism